Cardiolipin Biosynthesis CL(18:1(9Z)/22:5(7Z,10Z,13Z,16Z,19Z)/18:2(9Z,12Z)/20:3(11Z,14Z,17Z)) (SMP0655174)

Organism: Rattus norvegicus
Category: Metabolite Pathway / Metabolic

Description:
Cardiolipin (CL) is an important component of the inner mitochondrial membrane where it constitutes about 20% of the total lipid composition. It is essential for the optimal function of numerous enzymes that are involved in mitochondrial energy metabolism (Wikipedia). Cardiolipin biosynthesis occurs mainly in the mitochondria, but there also exists an alternative synthesis route for CDP-diacylglycerol that takes place in the endoplasmic reticulum. This second route may supplement this pathway. All membrane-localized enzymes are coloured dark green in the image. First, dihydroxyacetone phosphate (or glycerone phosphate) from glycolysis is used by the cytosolic enzyme glycerol-3-phosphate dehydrogenase [NAD(+)] to synthesize sn-glycerol 3-phosphate. Second, the mitochondrial outer membrane enzyme glycerol-3-phosphate acyltransferase esterifies an acyl-group to the sn-1 position of sn-glycerol 3-phosphate to form 1-acyl-sn-glycerol 3-phosphate (lysophosphatidic acid or LPA). Third, the enzyme 1-acyl-sn-glycerol-3-phosphate acyltransferase converts LPA into phosphatidic acid (PA or 1,2-diacyl-sn-glycerol 3-phosphate) by esterifying an acyl-group to the sn-2 position of the glycerol backbone. PA is then transferred to the inner mitochondrial membrane to continue cardiolipin synthesis. Fourth, magnesium-dependent phosphatidate cytidylyltransferase catalyzes the conversion of PA into CDP-diacylglycerol. Fifth, CDP-diacylglycerol--glycerol-3-phosphate 3-phosphatidyltransferase synthesizes phosphatidylglycerophosphate (PGP). Sixth, phosphatidylglycerophosphatase and protein-tyrosine phosphatase dephosphorylates PGP to form phosphatidylglycerol (PG). Last, cardiolipin synthase catalyzes the synthesis of cardiolipin by transferring a phosphatidyl group from a second CDP-diacylglycerol to PG. It requires a divalent metal cation cofactor.

References:
PMID 15057822, PMID 22673903, PMID 15489334, PMID 15632090